Nitrogen metabolism - Sphingobacterium sp. CZ-2
KEGG pathway sphz00910
Organism: Sphingobacterium sp. CZ-2 (Prokaryotes > Bacteria > Bacteroidota > Sphingobacterium)
Genes are placed on KEGG's reference pathway by orthology. The organism may not use every step.
Class: Metabolism > Energy metabolism

Reactions
Nitrous oxide => Nitrogen. Nitrogen + 2 Ferricytochrome c + H2O <=> Nitrous oxide + 2 Ferrocytochrome c + 2 H+ (R02804, EC 1.7.2.4). Catalysed by nitrous-oxide reductase: nosZ (E3D81_16705).
Ammonia => L-Glutamine. ATP + L-Glutamate + Ammonia <=> ADP + Orthophosphate + L-Glutamine (R00253, EC 6.3.1.2). Catalysed by glutamine synthetase: E3D81_03080.
L-Glutamate <=> Ammonia. L-Glutamate + NAD+ + H2O <=> 2-Oxoglutarate + Ammonia + NADH + H+ (R00243, EC 1.4.1.3). Catalysed by glutamate dehydrogenase (NAD(P)+): E3D81_17040.
L-Glutamate <=> Ammonia. L-Glutamate + NADP+ + H2O <=> 2-Oxoglutarate + Ammonia + NADPH + H+ (R00248, EC 1.4.1.13, 1.4.1.3, 1.4.1.4). Catalysed by glutamate dehydrogenase (NAD(P)+): E3D81_17040; glutamate dehydrogenase (NADP+): E3D81_03780; glutamate synthase (NADPH) large chain: gltB (E3D81_03055); glutamate synthase (NADPH) small chain: E3D81_03060.
L-Glutamine => L-Glutamate. 2 L-Glutamate + NADP+ <=> L-Glutamine + 2-Oxoglutarate + NADPH + H+ (R00114, EC 1.4.1.13). Catalysed by glutamate synthase (NADPH) large chain: gltB; glutamate synthase (NADPH) small chain: E3D81_03060.
CO2 => HCO3-. HCO3- + H+ <=> CO2 + H2O (R10092, EC 4.2.1.1). Catalysed by carbonic anhydrase: E3D81_14775.
2-Nitropropane => Nitrite. Ethylnitronate + Oxygen + Reduced FMN <=> Acetaldehyde + Nitrite + FMN + H2O (R00025, EC 1.13.12.16). Catalysed by nitronate monooxygenase: E3D81_05660.
